Nocardioides sp. T5 (Dengtongchu/Genome-metabolic-model): Citric Acid Cycle
Organism: Nocardioides sp. T5
15 reactions and 21 genes.
The model file names no subsystems; reactions are grouped by the subsystem or pathway that their identifiers have in BiGG, VMH, KEGG or MetaCyc, so a group may be only a fragment of its pathway.

reaction | equation | compartment | EC | gene rule | PMID
Aconitase (half-reaction B, Isocitrate hydro-lyase) | Cis-Aconitate + H2O ⇌ Isocitrate | cytosol | 4.2.1.3 | - | -
Aconitate hydratase | Citrate ⇌ Isocitrate | cytosol | 4.2.1.3 | XPB96584_1 | -
Isocitrate dehydrogenase (NADP) | Isocitrate + NADP+ ⇌ 2-Oxoglutarate + CO2 + NADPH | cytosol | 1.1.1.42 | XPB95438_1 | -
2-Oxogluterate dehydrogenase | 2-Oxoglutarate + CoA + NAD+ → CO2 + NADH + Succinyl-CoA | cytosol | 1.2.1.52, 1.2.4.2, 1.8.1.4, 2.3.1.61 | XPB94620_1 | -
Succinyl-CoA synthetase (ADP-forming) | ATP + CoA + Succinate ⇌ ADP + Phosphate + Succinyl-CoA | cytosol | 6.2.1.5 | XPB95424_1 and XPB95425_1 | -
MNXR84838 | 2-Oxoglutarate + CoA + 2 Oxidized ferredoxin → CO2 + 2 Reduced ferredoxin + H+ + Succinyl-CoA | cytosol | - | XPB96647_1 or (XPB95066_1 and XPB95067_1) | -
2 oxoglutarate decarboxylase | 2-Oxoglutarate + H+ → CO2 + Succinic semialdehyde | cytosol | 4.1.1.71 | XPB95044_1 or XPB96647_1 | -
Oxoglutarate dehydrogenase (dihydrolipoamide S-succinyltransferase) | CoA + S Succinyldihydrolipoamide → Dihydrolipoamide + Succinyl-CoA | cytosol | 2.3.1.61 | XPB96662_1 | -
Fumarate reductase | Fumarate + Menaquinol 8 → Menaquinone 8 + Succinate | cytosol | - | XPB95448_1 or XPB95449_1 | -
Fumarate reductase | 2-Demethylmenaquinol 8 + Fumarate → 2-Demethylmenaquinone 8 + Succinate | cytosol | 1.3.99.1 | XPB95448_1 or XPB95449_1 | -
Fumarase | Fumarate + H2O ⇌ L-Malate | cytosol | 4.2.1.2 | XPB93531_1 or XPB96715_1 | -
Malate dehydrogenase | L-Malate + NAD+ ⇌ H+ + NADH + Oxaloacetate | cytosol | 1.1.1.299, 1.1.1.37 | XPB95435_1 or XPB95999_1 | -
Citrate synthase | Acetyl-CoA + H2O + Oxaloacetate → Citrate + CoA + H+ | cytosol | 2.3.3.1, 2.3.3.16, 2.3.3.3 | XPB93938_1 or XPB95320_1 | -
Citrate lyase | Citrate → Acetate + Oxaloacetate | cytosol | 4.1.3.6 | XPB94153_1 or XPB94154_1 | -
Succinate dehydrogenase | FADH2 + Fumarate → FAD + Succinate | cytosol | 1.3.5.1 | XPB95447_1 and XPB95448_1 and XPB95449_1 | -

Genes: XPB96584_1, XPB94620_1, XPB96662_1, XPB94153_1, XPB94154_1, XPB93938_1, XPB95320_1, XPB95448_1, XPB95449_1, XPB93531_1, XPB96715_1, XPB95438_1, XPB96647_1, XPB95066_1, XPB95067_1, XPB95435_1, XPB95999_1, XPB95044_1, XPB95447_1, XPB95424_1, XPB95425_1